Caprolactam degradation in an organism or community that the file does not name
Subsystem of cmtKEGGModel (sysbiomics/Cordyceps_militaris-GEM), a genome-scale metabolic model of an organism or community that the file does not name. It holds 3 reactions and 12 genes.

reaction | equation | compartment | EC | gene rule | PMID
Cyclohexanone,NADPH:oxygen oxidoreductase (6-hydroxylating 1,2-lactonizing) | NADPH + Oxygen + H+ + Cyclohexanone ⇌ H2O + NADP+ + epsilon-Caprolactone | system | 1.14.13.22 | (CCM_00784) or (CCM_01941) or (CCM_02589) or (CCM_02795) or (CCM_03632) or (CCM_04356) or (CCM_06905) | -
epsilon-Caprolactone lactonohydrolase | H2O + epsilon-Caprolactone ⇌ 6-Hydroxyhexanoic acid | system | 3.1.1.17, 3.1.1.83 | (CCM_06360) or (CCM_07166) | -
6-Hydroxyhexanoate:NADP+ oxidoreductase | NADP+ + 6-Hydroxyhexanoic acid ⇌ NADPH + H+ + Adipate semialdehyde | system | 1.1.1.2 | (CCM_02761) or (CCM_07382) or (CCM_08946) | -